ML_bin_5_pep (JianfengLiu1/Biohydrogen_GEMs_iMeta): Transport of unknown mechanism
Organism: an organism or community that the file does not name
5 reactions.
The model file names no subsystems; reactions are grouped by the subsystem or pathway that their identifiers have in BiGG, VMH, KEGG or MetaCyc, so a group may be only a fragment of its pathway.

1. 4 Aminobenzoate mitochondrial transport via diffusion (4ABZt)
   4-Aminobenzoate [cytosol] <=> 4-Aminobenzoate [extracellular space]

2. IBUTt
   Isobutyric acid [cytosol] => Isobutyric acid [extracellular space]

3. Succinate transport via diffusion (SUCCt)
   Succinate [extracellular space] <=> Succinate [cytosol]

4. Thiamine transprot (passive - red blood cell) (THMtrbc)
   Thiamin [extracellular space] <=> Thiamin [cytosol]

5. TMAMt
   Trimethylamine [extracellular space] <=> Trimethylamine [cytosol]